Cell wall biosynthesis in Streptococcus agalactiae FSL S3 137
Subsystem of AGORA2 Streptococcus agalactiae FSL S3 137, a genome-scale metabolic model of Streptococcus agalactiae FSL S3 137, version 2.01. It holds 61 reactions and 35 genes.

1. R07384
   CMP + 2 proton + Plasmenylethanolamine <-> 1-Alkenyl-2-acylglycerol + CDP-ethanolamine(1-)  (cytosol)
   Genes: mraY or SAG0043_RS111795

2. CDP-glycerol polyglycerophosphate glycerophosphotransferase
   N-Acetyl-beta-D-mannosaminyl-1,4-N-acetyl-D- glucosaminyldiphosphoundecaprenol + 45 CDPglycerol <-> 45 CMP + 45 proton + Prenol-45n teichoic acid  (cytosol)

3. D-alanine-polyphosphoribitol ligase
   45 D-alanine + 45 ATP + Prenol-45n teichoic acid -> 45 AMP + 45 Water + 45 Diphosphate + Prenol-45n teichoic acid-alanine substituted  (cytosol)
   Genes: SAG0043_RS114300 and SAG0043_RS114290 and (dltC or SAG0043_RS114295) and SAG0043_RS114305

4. Teichoic acid D-alanine substituted export
   Peptidoglycan polymer (n-1 subunits) + Prenol-45n teichoic acid-alanine substituted <-> glycerol teichoic acid (n=45), linked, D-ala substituted + Undecaprenyl phosphate  (cytosol)

5. UDP-N-acetylglucosamine:undecaprenylphosphate N-acetylglucosamine -1-phosphate transferase, EC 2.7.8.33
   UDP-N-acetyl-alpha-D-glucosamine(2-) + Undecaprenyl phosphate -> UMP + Undecaprenyl diphospho N-acetyl-glucosamine  (cytosol)
   Genes: SAG0043_RS120795

6. Minor teichoic acid synthesis (n=30)
   Water + 30 UDP-N-acetyl-D-galactosamine(2-) + 30 UDPglucose <-> minor teichoic acid (acetylgalactosamine glucose phosphate, n=30) + 30 UDP + 30 UMP  (cytosol)

7. phospho-N-acetylmuramoyl-pentapeptide-transferase (gamma-glutamate), EC 2.7.8.13
   UDP-N-acetylmuramoyl-L-alanyl-gamma-D-glutamyl-L-lysyl-D-alanyl-D-alanine + Undecaprenyl phosphate -> Undecaprenyl-diphospho-N-acetylmuramoyl-L-alanyl-gamma-D-glutamyl-L-lysyl-D-alanyl-D-alanine + UMP  (cytosol)
   Genes: SAG0043_RS111795 or mraY

8. UDP-N-acetylglucosamine-N-acetylmuramyl-(pentapeptide)pyrophosphoryl-undecaprenol N-acetylglucosamine transferase, EC 2.4.1.227
   Undecaprenyl-diphospho-N-acetylmuramoyl-L-alanyl-gamma-D-glutamyl-L-lysyl-D-alanyl-D-alanine + UDP-N-acetyl-alpha-D-glucosamine(2-) -> proton + Undecaprenyl-diphospho-N-acetylmuramoyl-(N-acetylglucosamine)-L-alanyl-gamma-D-glutamyl-L-lysyl-D-alanyl-D-alanine + UDP  (cytosol)
   Genes: SAG0043_RS112620 or QOR44_RS02635

9. glutamine synthetase (uaaGgla), EC 6.3.1.2
   ATP + Ammonium + Undecaprenyl-diphospho-N-acetylmuramoyl-(N-acetylglucosamine)-L-alanyl-gamma-D-glutamyl-L-lysyl-D-alanyl-D-alanine -> ADP + proton + hydrogenphosphate + Undecaprenyl-diphospho-N-acetylmuramoyl-(N-acetylglucosamine)-L-alanyl-D-isoglutaminyl-L-lysyl-D-alanyl-D-alanine  (cytosol)
   Genes: SAG0043_RS114170

10. phospho-N-acetylmuramoyl-pentapeptide-transferase (meso-2,6-diaminopimelate), EC 2.7.8.13
   Undecaprenyl phosphate + UDP-N-acetylmuramoyl-L-alanyl-D-glutamyl-meso-2,6-diaminopimeloyl-D-alanyl-D-alanine -> Undecaprenyl-diphospho-N-acetylmuramoyl-L-alanyl-D-glutamyl-meso-2,6-diaminopimeloyl-D-alanyl-D-alanine + UMP  (cytosol)
   Genes: mraY or SAG0043_RS111795

11. UDP-N-acetylglucosamine-N-acetylmuramyl-(pentapeptide)pyrophosphoryl-undecaprenol N-acetylglucosamine transferase, EC 2.4.1.227
   UDP-N-acetyl-alpha-D-glucosamine(2-) + Undecaprenyl-diphospho-N-acetylmuramoyl-L-alanyl-D-glutamyl-meso-2,6-diaminopimeloyl-D-alanyl-D-alanine -> proton + Undecaprenyl-diphospho-N-acetylmuramoyl-(N-acetylglucosamine)-L-ala-D-glu-meso-2,6-diaminopimeloyl-D-ala-D-ala + UDP  (cytosol)
   Genes: SAG0043_RS112620 or QOR44_RS02635

12. glutamine synthetase (uaagmda), EC 6.3.1.2
   ATP + Ammonium + Undecaprenyl-diphospho-N-acetylmuramoyl-(N-acetylglucosamine)-L-ala-D-glu-meso-2,6-diaminopimeloyl-D-ala-D-ala -> ADP + proton + hydrogenphosphate + Undecaprenyl-diphospho-N-acetylmuramoyl-(N-acetylglucosamine)-L-alanyl-D-glutaminyl-meso-2,6-diaminopimeloyl-D-alanyl-D-alanine  (cytosol)
   Genes: SAG0043_RS114170

13. Peptidoglycan subunit synthesis
   Peptidoglycan polymer (n-1 subunits) + proton + Undecaprenyl-diphospho-N-acetylmuramoyl-(N-acetylglucosamine)-L-ala-D-glu-meso-2,6-diaminopimeloyl-D-ala-D-ala -> Peptidoglycan polymer (n subunits) + Carbon dioxide + Undecaprenyl diphosphate  (cytosol)
   Genes: SAG0043_RS117945 or SAG0043_RS115905 or SAG0043_RS111745

14. undecaprenyl-diphosphatase, EC 3.6.1.27
   Water + Undecaprenyl diphosphate -> proton + hydrogenphosphate + Undecaprenyl phosphate  (cytosol)
   Genes: SAG0043_RS120805 or WP_000905325.1

15. Teichoic acid glucose substituted export
   Peptidoglycan polymer (n-1 subunits) + Prenol-45n teichoic acid-glucose substituted <-> glycerol teichoic acid (n=45), linked, glucose substituted + Undecaprenyl phosphate  (cytosol)

16. Teichoic acid unsubstituted export
   Peptidoglycan polymer (n-1 subunits) + Prenol-45n teichoic acid <-> glycerol teichoic acid (n=45), linked, unsubstituted + Undecaprenyl phosphate  (cytosol)

17. Polyglycerol-phosphate alpha-glucosyltransferase
   Prenol-45n teichoic acid + 45 UDPglucose <-> 45 proton + Prenol-45n teichoic acid-glucose substituted + 45 UDP  (cytosol)

18. Ethanolamine ammonia-lyase, EC 4.3.1.7
   Ethanolamine -> Acetaldehyde + Ammonium  (cytosol)
   Genes: WP_000572890.1 or SAG0043_RS118555

19. glucosamine-1-phosphate N-acetyltransferase, EC 2.3.1.157
   Acetyl-CoA + D-Glucosamine 1-phosphate -> N-Acetyl-D-glucosamine 1-phosphate + Coenzyme A + proton  (cytosol)
   Genes: 1154801.3.1941_5_4.peg

20. glutamine synthetase (uaaAgld), EC 6.3.1.2
   ATP + Ammonium + Undecaprenyl-diphospho-N-acetylmuramoyl-(N-acetylglucosamine)-L-alanyl-D-glutamyl-L-lysyl-D-alanyl-D-alanine -> ADP + proton + hydrogenphosphate + Undecaprenyl-diphospho-N-acetylmuramoyl-(N-acetylglucosamine)-L-alanyl-D-glutaminyl-L-lysyl-D-alanyl-D-alanine  (cytosol)
   Genes: SAG0043_RS114170

21. Hexadecanoyl(palmitoyl)-glycerol-3-phosphate O-acyltransferase
   Glycerol 3-phosphate + fa6coa,Iso-C16:0 CoA Isohexadecanoyl-CoA <-> 1-hexadecanoyl-sn-glycerol 3-phosphate + Coenzyme A  (cytosol)
   Genes: WP_001021324.1 or (SAG0043_RS120490 and SAG0043_RS118680)

22. isoheptadecanoyl-UDP-glucosyltransferase (monoglucosyl)
   1,2-Diisoheptadecanoyl-sn-glycerol + UDPglucose <-> proton + Monoglucosyl-1,2 diisoheptadecanoylglycerol + UDP  (cytosol)

23. isoheptadecanoyl-UDP-glucosyltransferase (diglucosyl)
   Monoglucosyl-1,2 diisoheptadecanoylglycerol + UDPglucose <-> Diglucosyl-1,2 diisoheptadecanoylglycerol + proton + UDP  (cytosol)

24. isoheptadecanoyl-lipoteichoic acid synthesis (n=24), linked, unsubstituted, EC 2.7.8.12
   24 CDPglycerol + Diglucosyl-1,2 diisoheptadecanoylglycerol <-> 24 CMP + 24 proton + Isoheptadecanoyllipoteichoic acid (n=24), linked, unsubstituted  (cytosol)

25. Isoheptadecanoyl-lipoteichoic acid synthesis n=24 linked glucose substituted
   Isoheptadecanoyllipoteichoic acid (n=24), linked, unsubstituted + 24 UDPglucose <-> 24 proton + Isoheptadecanoyllipoteichoic acid (n=24), linked, glucose substituted + 24 UDP  (cytosol)

26. Isoheptadecanoyl-lipoteichoic acid synthesis n=24 unlinked D-alanine substituted
   24 D-alanine + 24 ATP + Isoheptadecanoyllipoteichoic acid (n=24), linked, unsubstituted -> 24 AMP + 24 Water + Isoheptadecanoyllipoteichoic acid (n=24), linked, D-alanine substituted + 24 Diphosphate  (cytosol)
   Genes: SAG0043_RS114290

27. isoheptadecanoyl-lipoteichoic acid synthesis (n=24), linked, N-acetylglucosamine substituted, EC 2.7.8.-
   Isoheptadecanoyllipoteichoic acid (n=24), linked, unsubstituted + 24 UDP-N-acetyl-alpha-D-glucosamine(2-) <-> 24 proton + Isoheptadecanoyllipoteichoic acid (n=24), linked, N-acetyl-D-glucosamine + 24 UDP  (cytosol)
   Genes: SAG0043_RS120795

28. phosphoglucosamine mutase, EC 5.4.2.10
   D-Glucosamine 1-phosphate <-> D-Glucosamine 6-phosphate  (cytosol)
   Genes: 1154801.3.936_3.peg

29. Stearoyl-glycerol-3-phosphate O-acyltransferase
   Glycerol 3-phosphate + Stearoyl-CoA (n-C18:0CoA) -> 1-octadecanoyl-sn-glycerol 3-phosphate + Coenzyme A  (cytosol)
   Genes: WP_001021324.1 or (SAG0043_RS118680 and SAG0043_RS120490)

30. Stearoyl-UDP-glucosyltransferase monoglucosyl
   1,2-Diacyl-sn-glycerol (dioctadecanoyl, n-C18:0) + UDPglucose -> proton + Monoglucosyl-1,2 distearoylglycerol + UDP  (cytosol)

31. Stearoyl-UDP-glucosyltransferase diglucosyl
   Monoglucosyl-1,2 distearoylglycerol + UDPglucose -> Diglucosyl-1,2 distearoylglycerol + proton + UDP  (cytosol)

32. stearoyl-lipoteichoic acid synthesis (n=24), linked, unsubstituted, EC 2.7.8.12
   24 CDPglycerol + Diglucosyl-1,2 distearoylglycerol <-> 24 CMP + 24 proton + Stearoyllipoteichoic acid (n=24), linked, unsubstituted  (cytosol)

33. Stearoyl-lipoteichoic acsd synthesis n=24 linked glucose substituted
   Stearoyllipoteichoic acid (n=24), linked, unsubstituted + 24 UDPglucose <-> 24 proton + Stearoyllipoteichoic acid (n=24), linked, glucose substituted + 24 UDP  (cytosol)

34. Stearoyl-lipoteichoic acid synthesis n=24 unlinked D-alanine substituted
   24 D-alanine + 24 ATP + Stearoyllipoteichoic acid (n=24), linked, unsubstituted -> 24 AMP + 24 Water + 24 Diphosphate + Stearoyllipoteichoic acid (n=24), linked, D-alanine substituted  (cytosol)
   Genes: SAG0043_RS114290

35. stearoyl-lipoteichoic acid synthesis (n=24), linked, N-acetylglucosamine substituted, EC 2.7.8.-
   Stearoyllipoteichoic acid (n=24), linked, unsubstituted + 24 UDP-N-acetyl-alpha-D-glucosamine(2-) <-> 24 proton + Stearoyllipoteichoic acid (n=24), linked, N-acetyl-D-glucosamine + 24 UDP  (cytosol)
   Genes: SAG0043_RS120795

36. Tetradecanoyl-CoA(myristoyl)-glycerol-3-phosphate O-acyltransferase
   Glycerol 3-phosphate + Tetradecanoyl-CoA (n-C14:0CoA) <-> 1-tetradecanoyl-sn-glycerol 3-phosphate + Coenzyme A  (cytosol)
   Genes: WP_001021324.1 or (SAG0043_RS118680 and SAG0043_RS120490)

37. DTDP-4-Dehydrorhamnose 3, 5-Epimerase, EC 5.1.3.13
   dTDP-4-dehydro-6-deoxy-alpha-D-glucose(2-) -> dTDP-4-dehydro-6-deoxy-L-mannose(2-)  (cytosol)
   Genes: WP_000139158.1 or SAG0043_RS110970

38. anteisoheptadecanoyl-lipoteichoic acid synthesis (n=24), linked, unsubstituted, EC 2.7.8.12
   24 CDPglycerol + Diglucosyl-1,2 dianteisoheptadecanoylglycerol <-> Anteisoheptadecanoyllipoteichoic acid (n=24), linked, unsubstituted + 24 CMP + 24 proton  (cytosol)

39. Anteisoheptadecanoyl-lipoteichoic acid synthesis n=24 linked glucose substituted
   Anteisoheptadecanoyllipoteichoic acid (n=24), linked, unsubstituted + 24 UDPglucose <-> Anteisoheptadecanoyllipoteichoic acid (n=24), linked, glucose substituted + 24 proton + 24 UDP  (cytosol)

40. Anteisoheptadecanoyl-lipoteichoic acid synthesis n=24 unlinked D-alanine substituted
   Anteisoheptadecanoyllipoteichoic acid (n=24), linked, unsubstituted + 24 D-alanine + 24 ATP -> Anteisoheptadecanoyllipoteichoic acid (n=24), linked, D-alanine substituted + 24 AMP + 24 Water + 24 Diphosphate  (cytosol)
   Genes: SAG0043_RS114290

41. anteisoheptadecanoyl-lipoteichoic acid synthesis (n=24), linked, N-acetylglucosamine substituted, EC 2.7.8.-
   Anteisoheptadecanoyllipoteichoic acid (n=24), linked, unsubstituted + 24 UDP-N-acetyl-alpha-D-glucosamine(2-) <-> Anteisoheptadecanoyllipoteichoic acid (n=24), linked, N-acetyl-D-glucosamine + 24 proton + 24 UDP  (cytosol)
   Genes: SAG0043_RS120795

42. Myristoyl-lipoteichoic acid synthesis n=24 unlinked D-alanine substituted
   24 D-alanine + 24 ATP + Myristoyllipoteichoic acid (n=24), linked, unsubstituted -> 24 AMP + 24 Water + Myristoyllipoteichoic acid (n=24), linked, D-alanine substituted + 24 Diphosphate  (cytosol)
   Genes: SAG0043_RS114290

43. Palmitoyl-lipoteichoic acid synthesis n=24 unlinked D-alanine substituted
   24 D-alanine + 24 ATP + Palmitoyllipoteichoic acid (n=24), linked, unsubstituted -> 24 AMP + 24 Water + Palmitoyllipoteichoic acid (n=24), linked, D-alanine substituted + 24 Diphosphate  (cytosol)
   Genes: SAG0043_RS114290

44. Anteisopentadecanoyl-lipoteichoic acid synthesis n=24 unlinked D-alanine substituted
   Anteisopentadecanoyllipoteichoic acid (n=24), linked, unsubstituted + 24 D-alanine + 24 ATP -> Anteisopentadecanoyllipoteichoic acid (n=24), linked, D-alanine substituted + 24 AMP + 24 Water + 24 Diphosphate  (cytosol)
   Genes: SAG0043_RS114290

45. Isotetradecanoyl-lipoteichoic acid synthesis n=24 unlinked D-alanine substituted
   24 D-alanine + 24 ATP + Isotetradecanoyllipoteichoic acid (n=24), linked, unsubstituted -> 24 AMP + 24 Water + Isotetradecanoyllipoteichoic acid (n=24), linked, D-alanine substituted + 24 Diphosphate  (cytosol)
   Genes: SAG0043_RS114290

46. Isopentadecanoyl-lipoteichoic acid synthesis n=24 unlinked D-alanine substituted
   24 D-alanine + 24 ATP + Isopentadecanoyllipoteichoic acid (n=24), linked, unsubstituted -> 24 AMP + 24 Water + Isopentadecanoyllipoteichoic acid (n=24), linked, D-alanine substituted + 24 Diphosphate  (cytosol)
   Genes: SAG0043_RS114290

47. Isohexadecanoyl-lipoteichoic acid synthesis n=24 unlinked D-alanine substituted
   24 D-alanine + 24 ATP + Isohexadecanoyllipoteichoic acid (n=24), linked, unsubstituted -> 24 AMP + 24 Water + Isohexadecanoyllipoteichoic acid (n=24), linked, D-alanine substituted + 24 Diphosphate  (cytosol)
   Genes: SAG0043_RS114290

48. myristoyl-lipoteichoic acid synthesis (n=24), linked, N-acetylglucosamine substituted, EC 2.7.8.-
   Myristoyllipoteichoic acid (n=24), linked, unsubstituted + 24 UDP-N-acetyl-alpha-D-glucosamine(2-) <-> 24 proton + Myristoyllipoteichoic acid (n=24), linked, N-acetyl-D-glucosamine + 24 UDP  (cytosol)
   Genes: SAG0043_RS120795

49. palmitoyl-lipoteichoic acid synthesis (n=24), linked, N-acetylglucosamine substituted, EC 2.7.8.-
   Palmitoyllipoteichoic acid (n=24), linked, unsubstituted + 24 UDP-N-acetyl-alpha-D-glucosamine(2-) <-> 24 proton + Palmitoyllipoteichoic acid (n=24), linked, N-acetyl-D-glucosamine + 24 UDP  (cytosol)
   Genes: SAG0043_RS120795

50. anteisopentadecanoyl-lipoteichoic acid synthesis (n=24), linked, N-acetylglucosamine substituted, EC 2.7.8.-
   Anteisopentadecanoyllipoteichoic acid (n=24), linked, unsubstituted + 24 UDP-N-acetyl-alpha-D-glucosamine(2-) <-> Anteisopentadecanoyllipoteichoic acid (n=24), linked, N-acetyl-D-glucosamine + 24 proton + 24 UDP  (cytosol)
   Genes: SAG0043_RS120795

51. isotetradecanoyl-lipoteichoic acid synthesis (n=24), linked, N-acetylglucosamine substituted, EC 2.7.8.-
   Isotetradecanoyllipoteichoic acid (n=24), linked, unsubstituted + 24 UDP-N-acetyl-alpha-D-glucosamine(2-) <-> 24 proton + Isotetradecanoyllipoteichoic acid (n=24), linked, N-acetyl-D-glucosamine + 24 UDP  (cytosol)
   Genes: SAG0043_RS120795

52. isopentadecanoyl-lipoteichoic acid synthesis (n=24), linked, N-acetylglucosamine substituted, EC 2.7.8.-
   Isopentadecanoyllipoteichoic acid (n=24), linked, unsubstituted + 24 UDP-N-acetyl-alpha-D-glucosamine(2-) <-> 24 proton + Isopentadecanoyllipoteichoic acid (n=24), linked, N-acetyl-D-glucosamine + 24 UDP  (cytosol)
   Genes: SAG0043_RS120795

53. isohexadecanoyl-lipoteichoic acid synthesis (n=24), linked, N-acetylglucosamine substituted, EC 2.7.8.-
   Isohexadecanoyllipoteichoic acid (n=24), linked, unsubstituted + 24 UDP-N-acetyl-alpha-D-glucosamine(2-) <-> 24 proton + Isohexadecanoyllipoteichoic acid (n=24), linked, N-acetyl-D-glucosamine + 24 UDP  (cytosol)
   Genes: SAG0043_RS120795

54. UDP-N-acetylenolpyruvoylglucosamine reductase, EC 1.1.1.158
   proton + Nicotinamide adenine dinucleotide phosphate - reduced + UDP-N-acetyl-3-O-(1-carboxyvinyl)-D-glucosamine -> Nicotinamide adenine dinucleotide phosphate + UDP-N-acetylmuramate  (cytosol)
   Genes: SAG0043_RS120250 or murB

55. UDP-N-acetylmuramoyl-L-alanine synthetase, EC 6.3.2.8
   L-alanine + ATP + UDP-N-acetylmuramate -> ADP + proton + hydrogenphosphate + UDP-N-acetylmuramoyl-L-alanine  (cytosol)
   Genes: SAG0043_RS113420

56. UDP-N-acetylmuramoyl-L-alanyl-D-glutamate synthetase, EC 6.3.2.9
   ATP + D-Glutamate + UDP-N-acetylmuramoyl-L-alanine -> ADP + proton + hydrogenphosphate + UDP-N-acetylmuramoyl-L-alanyl-D-glutamate  (cytosol)
   Genes: WP_000849675.1 or SAG0043_RS112625

57. UDP-N-acetylmuramoyl-L-alanyl-D-glutamate:L-lysine ligase
   ATP + L-lysine + UDP-N-acetylmuramoyl-L-alanyl-D-glutamate <-> ADP + proton + hydrogenphosphate + UDP-N-acetylmuramoyl-L-alanyl-alpha-D-glutamyl-L-lysine  (cytosol)
   Genes: SAG0043_RS118030 or WP_000412413.1

58. UDP-N-acetylmuramoyl-L-alanyl-D-glutamyl-meso-2,6-diaminopimelate synthetase, EC 6.3.2.13
   meso-2,6-Diaminoheptanedioate + ATP + UDP-N-acetylmuramoyl-L-alanyl-D-glutamate -> ADP + proton + hydrogenphosphate + UDP-N-acetylmuramoyl-L-alanyl-D-gamma-glutamyl-meso-2,6-diaminopimelate  (cytosol)

59. UDP-N-acetylmuramoyl-L-alanyl-D-glutamyl-meso-2,6-diaminopimeloyl-D-alanyl-D-alanine synthetase, EC 6.3.2.15
   D-Alanyl-D-alanine + ATP + UDP-N-acetylmuramoyl-L-alanyl-D-gamma-glutamyl-meso-2,6-diaminopimelate -> ADP + proton + hydrogenphosphate + UDP-N-acetylmuramoyl-L-alanyl-D-glutamyl-meso-2,6-diaminopimeloyl-D-alanyl-D-alanine  (cytosol)

60. Undecaprenyl diphosphate synthase, EC 2.5.1.31
   Farnesyl diphosphate + 8 Isopentenyl diphosphate -> 8 Diphosphate + Undecaprenyl diphosphate  (cytosol)
   Genes: SAG0043_RS114620

61. URFGTT, EC 2.1.1.-
   2-Octaprenyl-6-methoxy-1,4-benzoquinone + S-Adenosyl-L-methionine -> 2-Octaprenyl-3-methyl-6-methoxy-1,4-benzoquinone + S-Adenosyl-L-homocysteine + proton  (cytosol)
   Genes: 1154801.3.1635_13.peg or 1154801.3.1637_13.peg